Pentose phosphate pathway in Anabaena sp. 90
Subsystem of Path2Models BMID000000142207, a genome-scale metabolic model of Anabaena sp. 90. It holds 17 reactions and 16 genes.
The model assigns no subsystems; reactions are grouped by the KEGG pathway of their KEGG reaction, so a group may be only a fragment of its pathway. Arrows are two-way because the pipeline did not curate directions.

- D-fructofuranose 1,6-bisphosphate(4-) <-> D-glyceraldehyde 3-phosphate + glycerone phosphate in the intracellular. D-fructose-1,6-bisphosphate D-glyceraldehyde-3-phosphate-lyase (glycerone-phosphate-forming) (EC 4.1.2.13), encoded by ANA_C12684.
- pyruvate + D-glyceraldehyde 3-phosphate <-> 2-dehydro-3-deoxy-6-phosphonato-D-gluconate(3-) in the intracellular. 2-dehydro-3-deoxy-D-gluconate-6-phosphate D-glyceraldehyde-3-phosphate-lyase (EC 4.1.2.-, 4.1.2.14), encoded by ANA_C10097.
- D-glyceraldehyde 3-phosphate + acetaldehyde <-> 2-deoxy-D-ribofuranose 5-phosphate(2-) in the intracellular. 2-deoxy-D-ribose-5-phosphate acetaldehyde-lyase (D-glyceraldehyde-3-phosphate-forming) (EC 4.1.2.4), encoded by ANA_C11294.
- sedoheptulose 7-phosphate(2-) + D-glyceraldehyde 3-phosphate <-> D-xylulose 5-phosphate(2-) + D-ribose 5-phosphate in the intracellular. Sedoheptulose-7-phosphate:D-glyceraldehyde-3-phosphate glycolaldehyde transferase (EC 2.2.1.1), encoded by ANA_C13813.
- H(+) + AMP + 5-phosphoribosyl diphosphate <-> ATP + D-ribose 5-phosphate in the intracellular. ATP:D-ribose-5-phosphate diphosphotransferase (EC 2.7.6.1), encoded by ANA_C12600.
- D-ribulose 5-phosphate(2-) <-> D-ribose 5-phosphate in the intracellular. D-ribose-5-phosphate aldose-ketose-isomerase (EC 5.3.1.20, 5.3.1.6), encoded by ANA_C12594.
- D-xylulose 5-phosphate(2-) <-> D-ribulose 5-phosphate(2-) in the intracellular. D-Ribulose-5-phosphate 3-epimerase (EC 5.1.3.1), encoded by ANA_C10179.
- CO(2) + D-ribulose 5-phosphate(2-) + NADPH <-> 6-phosphonatooxy-D-gluconate + NADP(+) in the intracellular. 6-phospho-D-gluconate:NADP+ 2-oxidoreductase (decarboxylating) (EC 1.1.1.-, 1.1.1.44), encoded by ANA_C11873.
- H2O + 6-O-phosphono-D-glucono-1,5-lactone <-> H(+) + 6-phosphonatooxy-D-gluconate in the intracellular. 6-Phospho-D-glucono-1,5-lactone lactonohydrolase (EC 3.1.1.31), encoded by ANA_C20612.
- H(+) + 6-O-phosphono-D-glucono-1,5-lactone + NADPH <-> NADP(+) + beta-D-glucose 6-phosphate(2-) in the intracellular. D-glucose-6-phosphate:NADP+ 1-oxidoreductase (EC 1.1.1.49), encoded by ANA_C12975.
- alpha-D-glucose 6-phosphate(2-) <-> beta-D-glucose 6-phosphate(2-) in the intracellular. alpha-D-Glucose 6-phosphate ketol-isomerase (EC 5.1.3.15, 5.3.1.9), encoded by ANA_C10701.
- D-xylulose 5-phosphate(2-) + D-erythrose 4-phosphate(2-) <-> D-glyceraldehyde 3-phosphate + beta-D-fructofuranose 6-phosphate(2-) in the intracellular. D-Fructose 6-phosphate:D-glyceraldehyde-3-phosphate glycolaldehyde transferase (EC 2.2.1.1), encoded by ANA_C13813.
- D-erythrose 4-phosphate(2-) + beta-D-fructofuranose 6-phosphate(2-) <-> sedoheptulose 7-phosphate(2-) + D-glyceraldehyde 3-phosphate in the intracellular. sedoheptulose-7-phosphate:D-glyceraldehyde-3-phosphate glyceronetransferase (EC 2.2.1.2), encoded by ANA_C12797 or ANA_C20214.
- H(+) + D-fructofuranose 1,6-bisphosphate(4-) + ADP <-> ATP + beta-D-fructofuranose 6-phosphate(2-) in the intracellular. ATP:D-fructose-6-phosphate 1-phosphotransferase (EC 2.7.1.11), encoded by ANA_C11951 or ANA_C12784 or ANA_C12974.
- H2O + D-fructofuranose 1,6-bisphosphate(4-) <-> beta-D-fructofuranose 6-phosphate(2-) + phosphate in the intracellular. D-Fructose-1,6-bisphosphate 1-phosphohydrolase (EC 3.1.3.11), encoded by ANA_C12784 or ANA_C12974 or ANA_C11951.
- beta-D-fructofuranose 6-phosphate(2-) <-> alpha-D-glucose 6-phosphate(2-) in the intracellular. alpha-D-Glucose 6-phosphate ketol-isomerase (EC 5.3.1.9), encoded by ANA_C10701.
- H(+) + AMP + D-fructofuranose 1,6-bisphosphate(4-) <-> ADP + beta-D-fructofuranose 6-phosphate(2-) in the intracellular. ADP:D-fructose-6-phosphate 1-phosphotransferase (EC 2.7.1.146), encoded by ANA_C11951 or ANA_C12784 or ANA_C12974.